A KEGG organism pathway
Organism: Isoalcanivorax pacificus (Prokaryotes > Bacteria > other Gammaproteobacteria > Isoalcanivorax) (part 5 of 7)
Genes are placed on KEGG's reference pathway by orthology. The organism may not use every step.

[Reaction sequence 71]
4) 4-Amino-5-hydroxymethyl-2-methylpyrimidine diphosphate + 4-Methyl-5-(2-phosphooxyethyl)thiazole <=> Thiamin monophosphate. 4-Amino-5-hydroxymethyl-2-methylpyrimidine diphosphate + 4-Methyl-5-(2-phosphooxyethyl)thiazole <=> Diphosphate + Thiamin monophosphate (R03223, EC 2.5.1.3). Catalysed by thiamine-phosphate pyrophosphorylase: S7S_02620.

[Reaction sequence 72 (genes listed for only part of it)]
1) Dimethylallyl diphosphate + Isopentenyl diphosphate <=> Geranyl diphosphate. Dimethylallyl diphosphate + Isopentenyl diphosphate <=> Diphosphate + Geranyl diphosphate (R01658, EC 2.5.1.1). Catalysed by farnesyl diphosphate synthase: S7S_15505.
2) Geranyl diphosphate + Isopentenyl diphosphate <=> trans,trans-Farnesyl diphosphate. Geranyl diphosphate + Isopentenyl diphosphate <=> Diphosphate + trans,trans-Farnesyl diphosphate (R02003, EC 2.5.1.10). Catalysed by farnesyl diphosphate synthase: S7S_15505.
3) trans,trans-Farnesyl diphosphate + Isopentenyl diphosphate <=> Geranylgeranyl diphosphate. Reaction R02061. No gene is listed for this step.

[Reaction sequence 73 (genes listed for only part of it)]
1) Chorismate <=> Prephenate (R01715, EC 5.4.99.5). Catalysed by chorismate mutase / prephenate dehydratase: S7S_10730.
2) Prephenate <=> L-Arogenate. Reaction R01731. No gene is listed for this step.
3) L-Arogenate <=> L-Tyrosine. L-Arogenate + NAD+ <=> L-Tyrosine + CO2 + NADH + H+ (R00732, EC 1.3.1.43). Catalysed by cyclohexadieny/prephenate dehydrogenase / 3-phosphoshikimate 1-carboxyvinyltransferase: S7S_10720.

[Reaction sequence 74 (genes listed for only part of it)]
1) Triacylglycerol <=> 1,2-Diacyl-sn-glycerol. Triacylglycerol + H2O <=> 1,2-Diacyl-sn-glycerol + Fatty acid (R02250, EC 3.1.1.3). Catalysed by triacylglycerol lipase: S7S_00095, S7S_06535, S7S_10880, S7S_10885; TAG lipase / steryl ester hydrolase / phospholipase A2 / LPA acyltransferase: S7S_11620.
2) 1,2-Diacyl-sn-glycerol <=> 1-Acylglycerol. 1,2-Diacyl-sn-glycerol + H2O <=> 1-Acylglycerol + Fatty acid (R02687, EC 3.1.1.3). Catalysed by triacylglycerol lipase: S7S_00095, S7S_06535, S7S_10880, S7S_10885; TAG lipase / steryl ester hydrolase / phospholipase A2 / LPA acyltransferase: S7S_11620.
3) 1-Acylglycerol <=> Glycerol. Reaction R01351. No gene is listed for this step.

[Reaction sequence 75 (genes listed for only part of it)]
1) alpha-D-Glucose <=> alpha-D-Glucose 6-phosphate. Reaction R01786 or R02189. No gene is listed for this step.
2) alpha-D-Glucose 6-phosphate <=> D-Glucose 1-phosphate. D-Glucose 1-phosphate <=> alpha-D-Glucose 6-phosphate (R00959, EC 5.4.2.2). Catalysed by phosphomannomutase / phosphoglucomutase: S7S_00400, S7S_10425.
3) D-Glucose 1-phosphate <=> UDP-glucose. UTP + D-Glucose 1-phosphate <=> Diphosphate + UDP-glucose (R00289, EC 2.7.7.9). Catalysed by UTP--glucose-1-phosphate uridylyltransferase: S7S_10440.

[Reaction sequence 76 (genes listed for only part of it)]
1) GMP <=> Guanosine. GMP + H2O <=> Guanosine + Orthophosphate (R01227, EC 3.1.3.5, 3.1.3.-). Catalysed by 5'-nucleotidase: S7S_09630; 5'/3'-nucleotidase: S7S_07275; 5'-nucleotidase / UDP-sugar diphosphatase: S7S_07785; GMP/IMP 5'-nucleotidase: S7S_01355.
2) Guanosine <=> Guanine. Guanosine + Orthophosphate <=> Guanine + alpha-D-Ribose 1-phosphate (R02147, EC 2.4.2.1). Catalysed by purine-nucleoside/S-methyl-5'-thioadenosine phosphorylase / adenosine deaminase: S7S_03300; purine/pyrimidine-nucleoside phosphorylase: S7S_08295.
3) Guanine <=> Xanthine. Reaction R01676. No gene is listed for this step.
4) Xanthine <=> Urate. Reaction R02103 or R02107. No gene is listed for this step.

[Reaction sequence 77 (genes listed for only part of it)]
1) Sedoheptulose 7-phosphate <=> D-glycero-alpha-D-manno-Heptose 7-phosphate (R09769, EC 5.3.1.28). Catalysed by D-sedoheptulose 7-phosphate isomerase: S7S_04750.
2) D-glycero-alpha-D-manno-Heptose 7-phosphate <=> D-glycero-alpha-D-manno-Heptose 1,7-bisphosphate. Reaction R09770. No gene is listed for this step.
3) D-glycero-alpha-D-manno-Heptose 1,7-bisphosphate <=> D-glycero-alpha-D-manno-Heptose 1-phosphate. D-glycero-alpha-D-manno-Heptose 1,7-bisphosphate + H2O <=> D-glycero-alpha-D-manno-Heptose 1-phosphate + Orthophosphate (R09771, EC 3.1.3.83). Catalysed by D-glycero-D-manno-heptose 1,7-bisphosphate phosphatase: S7S_00040.
4) D-glycero-alpha-D-manno-Heptose 1-phosphate <=> GDP-D-glycero-alpha-D-manno-heptose. Reaction R09772. No gene is listed for this step.

[Reaction sequence 78 (genes listed for only part of it)]
1) UDP-N-acetyl-alpha-D-glucosamine <=> UDP-N-acetyl-2-amino-2-deoxy-D-glucuronate. UDP-N-acetyl-alpha-D-glucosamine + 2 NAD+ + H2O <=> UDP-N-acetyl-2-amino-2-deoxy-D-glucuronate + 2 NADH + 2 H+ (R00421, EC 1.1.1.136). Catalysed by UDP-N-acetyl-D-glucosamine/UDP-N-acetyl-D-galactosamine dehydrogenase: S7S_10570.
2) UDP-N-acetyl-2-amino-2-deoxy-D-glucuronate <=> UDP-N-acetyl-D-galactosaminuronic acid. Reaction R08706. No gene is listed for this step.
3) From the substrate of step 1: UDP-N-acetyl-alpha-D-glucosamine <=> UDP-N-acetyl-D-galactosamine. Reaction R00418. No gene is listed for this step.
4) UDP-N-acetyl-D-galactosamine <=> UDP-N-acetyl-D-galactosaminuronic acid. UDP-N-acetyl-D-galactosamine + 2 NAD+ + H2O <=> UDP-N-acetyl-D-galactosaminuronic acid + 2 NADH + 2 H+ (R06894, EC 1.1.1.-). Catalysed by UDP-N-acetyl-D-glucosamine/UDP-N-acetyl-D-galactosamine dehydrogenase: S7S_10570.

[Further reactions]
(25R)-3alpha,7alpha,12alpha-Trihydroxy-5beta-cholestan-26-oyl-CoA <=> (25S)-3alpha,7alpha,12alpha-Trihydroxy-5beta-cholestan-26-oyl-CoA (R08734, EC 5.1.99.4). Catalysed by alpha-methylacyl-CoA racemase: S7S_07685.
(25R)-3alpha,7alpha-Dihydroxy-5beta-cholestanoyl-CoA <=> (25S)-3alpha,7alpha-Dihydroxy-5beta-cholestanoyl-CoA (R08739, EC 5.1.99.4). Catalysed by alpha-methylacyl-CoA racemase: S7S_07685.
3-Oxopropanoate <=> 3-Hydroxypropanoate. 3-Hydroxypropanoate + NADP+ <=> 3-Oxopropanoate + NADPH + H+ (R09289, EC 1.1.1.-). Catalysed by 3-hydroxypropanoate dehydrogenase: S7S_04355.
3-Hydroxypropionyl-CoA <=> Propenoyl-CoA. 3-Hydroxypropionyl-CoA <=> Propenoyl-CoA + H2O (R03045, EC 4.2.1.17). Catalysed by 3-hydroxyacyl-CoA dehydrogenase / enoyl-CoA hydratase / 3-hydroxybutyryl-CoA epimerase: S7S_11070; 3-hydroxyacyl-CoA dehydrogenase / enoyl-CoA hydratase / 3-hydroxybutyryl-CoA epimerase / enoyl-CoA isomerase: fadB.
Propenoyl-CoA <=> Propanoyl-CoA. Propanoyl-CoA + NADP+ <=> Propenoyl-CoA + NADPH + H+ (R00919, EC 1.3.1.-). Catalysed by acrylyl-CoA reductase (NADPH): S7S_09785.
3-Methylfumaryl-CoA <=> (3S)-Citramalyl-CoA. 3-Methylfumaryl-CoA + H2O <=> (3S)-Citramalyl-CoA (R09282, EC 4.2.1.153). Catalysed by 3-methylfumaryl-CoA hydratase: S7S_00615.
(3S)-Citramalyl-CoA <=> Acetyl-CoA + Pyruvate (R00237, EC 4.1.3.25). Catalysed by (S)-citramalyl-CoA lyase: S7S_06580.
3-Oxo-OPC8-CoA <=> OPC6-CoA. OPC6-CoA + Acetyl-CoA <=> CoA + 3-Oxo-OPC8-CoA (R07891, EC 2.3.1.16). Catalysed by acetyl-CoA acyltransferase: fadA.
3-Oxo-OPC6-CoA <=> OPC4-CoA. OPC4-CoA + Acetyl-CoA <=> CoA + 3-Oxo-OPC6-CoA (R07895, EC 2.3.1.16). Catalysed by acetyl-CoA acyltransferase: fadA.
3-Oxo-OPC4-CoA <=> (+)-7-Isojasmonic acid CoA. (+)-7-Isojasmonic acid CoA + Acetyl-CoA <=> CoA + 3-Oxo-OPC4-CoA (R07899, EC 2.3.1.16). Catalysed by acetyl-CoA acyltransferase: fadA.
2-Oxoglutarate <=> L-Glutamate. L-Glutamate + NADP+ + H2O <=> 2-Oxoglutarate + Ammonia + NADPH + H+ (R00248, EC 1.4.1.13, 1.4.1.4). Catalysed by glutamate dehydrogenase (NADP+): S7S_18455; glutamate synthase (NADPH) large chain: gltB (S7S_01725); glutamate synthase (NADPH) small chain: gltD (S7S_01730).
trans-Anhydromevalonate 5-phosphate <=> Isopentenyl phosphate. trans-Anhydromevalonate 5-phosphate <=> Isopentenyl phosphate + CO2 (R12895, EC 4.1.1.126). Catalysed by flavin prenyltransferase: S7S_13810.
5-Oxopentanoate <=> Glutarate. 5-Oxopentanoate + NAD+ + H2O <=> Glutarate + NADH + H+ (R02401, EC 1.2.1.20). Catalysed by succinate-semialdehyde dehydrogenase / glutarate-semialdehyde dehydrogenase: S7S_03620.
Glutaryl-CoA <=> Crotonoyl-CoA. Glutaryl-CoA + Electron-transferring flavoprotein <=> Crotonoyl-CoA + Reduced electron-transferring flavoprotein + CO2 (R02488, EC 1.3.8.6). Catalysed by glutaryl-CoA dehydrogenase: S7S_07285.
1,4-Dihydroxy-2-naphthoyl-CoA <=> 1,4-Dihydroxy-2-naphthoate. 1,4-Dihydroxy-2-naphthoyl-CoA + H2O <=> 1,4-Dihydroxy-2-naphthoate + CoA (R07262, EC 3.1.2.28). Catalysed by 1,4-dihydroxy-2-naphthoyl-CoA hydrolase: S7S_08055.
alpha-D-Glucose 6-phosphate <=> beta-D-Glucose 6-phosphate (R02739, EC 5.3.1.9). Catalysed by glucose-6-phosphate isomerase: pgi.
2-Phosphoglycolate <=> Glycolate. 2-Phosphoglycolate + H2O <=> Glycolate + Orthophosphate (R01334, EC 3.1.3.18). Catalysed by phosphoglycolate phosphatase: S7S_08390, S7S_11895.
Uridine <=> alpha-D-Ribose 1-phosphate. Uridine + Orthophosphate <=> Uracil + alpha-D-Ribose 1-phosphate (R01876, EC 2.4.2.2). Catalysed by purine/pyrimidine-nucleoside phosphorylase: S7S_08295.
Demethylmenaquinol <=> Menaquinol. Demethylmenaquinol + S-Adenosyl-L-methionine <=> Menaquinol + S-Adenosyl-L-homocysteine (R09736, EC 2.1.1.163). Catalysed by demethylmenaquinone methyltransferase / 2-methoxy-6-polyprenyl-1,4-benzoquinol methylase: S7S_01635.
UDP-glucose <=> UDP-glucuronate. UDP-glucose + H2O + 2 NAD+ <=> UDP-glucuronate + 2 NADH + 2 H+ (R00286, EC 1.1.1.22). Catalysed by UDPglucose 6-dehydrogenase: S7S_10435.
2-(1,2-Epoxy-1,2-dihydrophenyl)acetyl-CoA <=> 2-Oxepin-2(3H)-ylideneacetyl-CoA (R09837, EC 5.3.3.18). Catalysed by 2-(1,2-epoxy-1,2-dihydrophenyl)acetyl-CoA isomerase: S7S_06665.
3-Oxo-5,6-dehydrosuberyl-CoA <=> 5-Carboxy-2-pentenoyl-CoA. 3-Oxo-5,6-dehydrosuberyl-CoA + CoA <=> 5-Carboxy-2-pentenoyl-CoA + Acetyl-CoA (R09839, EC 2.3.1.223). Catalysed by 2-(1,2-epoxy-1,2-dihydrophenyl)acetyl-CoA isomerase: S7S_06665.
5-Carboxy-2-pentenoyl-CoA <=> (3S)-3-Hydroxyadipyl-CoA. 5-Carboxy-2-pentenoyl-CoA + H2O <=> (3S)-3-Hydroxyadipyl-CoA (R06942, EC 4.2.1.17). Catalysed by 3-hydroxyacyl-CoA dehydrogenase / enoyl-CoA hydratase / 3-hydroxybutyryl-CoA epimerase: S7S_11070; 3-hydroxyacyl-CoA dehydrogenase / enoyl-CoA hydratase / 3-hydroxybutyryl-CoA epimerase / enoyl-CoA isomerase: fadB.
(3S)-3-Hydroxyadipyl-CoA <=> 3-Oxoadipyl-CoA. (3S)-3-Hydroxyadipyl-CoA + NAD+ <=> 3-Oxoadipyl-CoA + NADH + H+ (R06941, EC 1.1.1.35). Catalysed by 3-hydroxyacyl-CoA dehydrogenase / enoyl-CoA hydratase / 3-hydroxybutyryl-CoA epimerase: S7S_11070; 3-hydroxyacyl-CoA dehydrogenase / enoyl-CoA hydratase / 3-hydroxybutyryl-CoA epimerase / enoyl-CoA isomerase: fadB.
3-Oxoadipyl-CoA <=> Succinyl-CoA. Succinyl-CoA + Acetyl-CoA <=> CoA + 3-Oxoadipyl-CoA (R00829, EC 2.3.1.16). Catalysed by acetyl-CoA acyltransferase: fadA.
3,4-Dihydroxy-L-phenylalanine <=> 4,5-seco-Dopa. 3,4-Dihydroxy-L-phenylalanine + Oxygen <=> 4,5-seco-Dopa (R08836, EC 1.13.11.-). Catalysed by 4,5-DOPA dioxygenase extradiol: S7S_13730.
Coproporphyrin III <=> Fe-coproporphyrin III. Fe-coproporphyrin III + 2 H+ <=> Coproporphyrin III + Fe2+ (R11329, EC 4.99.1.9). Catalysed by protoporphyrin/coproporphyrin ferrochelatase: S7S_02195.
D-Mannose 6-phosphate <=> D-Mannose 1-phosphate (R01818, EC 5.4.2.8). Catalysed by phosphomannomutase / phosphoglucomutase: S7S_00400, S7S_10425.
Pyruvate <=> L-Alanine. L-Alanine + 2-Oxoglutarate <=> Pyruvate + L-Glutamate (R00258, EC 2.6.1.2). Catalysed by alanine-synthesizing transaminase: S7S_07530.
Anthraniloyl-CoA <=> 2-Methylquinolin-4-ol. Anthraniloyl-CoA + 2 Malonyl-CoA <=> 2-Methylquinolin-4-ol + 3 CO2 + 3 CoA (R12049, EC 2.3.1.-). Catalysed by acyl carrier protein: S7S_08435.
Indoleglycerol phosphate <=> Indole. Indoleglycerol phosphate <=> Indole + D-Glyceraldehyde 3-phosphate (R02340, EC 4.2.1.20). Catalysed by tryptophan synthase alpha chain: S7S_08245; tryptophan synthase beta chain: S7S_08240.
Nitric oxide <=> Nitrous oxide. 2 Nitric oxide + 2 Ferrocytochrome c + 2 H+ <=> Nitrous oxide + 2 Ferricytochrome c + H2O (R00294, EC 1.7.2.5). Catalysed by nitric oxide reductase subunit B: S7S_01060.
Acetate <=> Acetyl-CoA. ATP + Acetate + CoA <=> AMP + Diphosphate + Acetyl-CoA (R00235, EC 6.2.1.1). Catalysed by acetyl-CoA synthetase: S7S_15440, S7S_15960.
2-Aminomuconate semialdehyde <=> 2-Aminomuconate. 2-Aminomuconate semialdehyde + NAD+ + H2O <=> 2-Aminomuconate + H+ + NADH (R03889, EC 1.2.1.32). Catalysed by aminomuconate-semialdehyde/2-hydroxymuconate-6-semialdehyde dehydrogenase: S7S_06985.
5,10-Methylenetetrahydrofolate <=> 5-Methyltetrahydrofolate. 5-Methyltetrahydrofolate + NAD+ <=> 5,10-Methylenetetrahydrofolate + NADH + H+ (R07168, EC 1.5.1.54). Catalysed by methylenetetrahydrofolate reductase (NADH): S7S_00740.
L-4-Hydroxyphenylglycine + L-Arginine + L-Serine <=> Nocardicin G. 5 ATP + 3 L-4-Hydroxyphenylglycine + L-Arginine + L-Serine + H2O <=> 5 AMP + 5 Diphosphate + Nocardicin G + L-4-Hydroxyphenylglycyl-L-arginine (R10880). Catalysed by MbtH protein: S7S_05285.
Thiamin monophosphate <=> Thiamine. Thiamin monophosphate + H2O <=> Thiamine + Orthophosphate (R02135, EC 3.1.3.100). Catalysed by ribosome biogenesis GTPase / thiamine phosphate phosphatase: S7S_15820.
UDP-N-acetyl-alpha-D-glucosamine <=> UDP-2-acetamido-4-dehydro-2,6-dideoxyglucose. UDP-N-acetyl-alpha-D-glucosamine <=> UDP-2-acetamido-4-dehydro-2,6-dideoxyglucose + H2O (R10266, EC 4.2.1.135). Catalysed by UDP-N-acetylglucosamine 4,6-dehydratase: S7S_10410.
L-Threonine <=> 2-Oxobutanoate. L-Threonine <=> 2-Oxobutanoate + Ammonia (R00996, EC 4.3.1.19). Catalysed by threonine dehydratase: S7S_00930.
L-Serine <=> O-Acetyl-L-serine. L-Serine + Acetyl-CoA <=> O-Acetyl-L-serine + CoA (R00586, EC 2.3.1.30). Catalysed by serine O-acetyltransferase: S7S_03640.
Ammonia <=> L-Glutamine. ATP + L-Glutamate + Ammonia <=> ADP + Orthophosphate + L-Glutamine (R00253, EC 6.3.1.2). Catalysed by glutamine synthetase: S7S_01555, S7S_12205.
(2R)-O-Phospho-3-sulfolactate <=> (2R)-3-Sulfolactate. (2R)-O-Phospho-3-sulfolactate + H2O <=> (2R)-3-Sulfolactate + Orthophosphate (R05789, EC 3.1.3.71). Catalysed by 2-phosphosulfolactate phosphatase: S7S_01775.
(2R)-3-Sulfolactate <=> 3-Sulfopyruvate. (2R)-3-Sulfolactate + NAD+ <=> 3-Sulfopyruvate + NADH + H+ (R07136, EC 1.1.1.37). Catalysed by malate dehydrogenase: S7S_08695.
L-Tyrosine <=> 3-(4-Hydroxyphenyl)pyruvate. L-Tyrosine + 2-Oxoglutarate <=> 3-(4-Hydroxyphenyl)pyruvate + L-Glutamate (R00734, EC 2.6.1.1, 2.6.1.9). Catalysed by aspartate aminotransferase: S7S_10405; histidinol-phosphate aminotransferase: S7S_04610, S7S_10725.
3-Oxopropanoate <=> Acetyl-CoA. 3-Oxopropanoate + CoA + NAD+ <=> Acetyl-CoA + CO2 + NADH + H+ (R00705, EC 1.2.1.18, 1.2.1.27). Catalysed by malonate-semialdehyde dehydrogenase (acetylating) / methylmalonate-semialdehyde dehydrogenase: S7S_12505.
3-Oxopropanoate <=> Acetyl-CoA. 3-Oxopropanoate + CoA + NADP+ <=> Acetyl-CoA + CO2 + NADPH + H+ (R00706, EC 1.2.1.18). Catalysed by malonate-semialdehyde dehydrogenase (acetylating) / methylmalonate-semialdehyde dehydrogenase: S7S_12505.
N-Acylsphingosine <=> Sphingosine. N-Acylsphingosine + H2O <=> Fatty acid + Sphingosine (R01494, EC 3.5.1.23). Catalysed by neutral ceramidase: S7S_07645.
2,3-Dihydroxy-p-cumate <=> 2-Hydroxy-3-carboxy-6-oxo-7-methylocta-2,4-dienoate. 2,3-Dihydroxy-p-cumate + Oxygen <=> 2-Hydroxy-3-carboxy-6-oxo-7-methylocta-2,4-dienoate (R05248, EC 1.13.11.-). Catalysed by 2,3-dihydroxy-p-cumate/2,3-dihydroxybenzoate 3,4-dioxygenase: S7S_06980, S7S_13315.
2-Hydroxy-3-carboxy-6-oxo-7-methylocta-2,4-dienoate <=> 2-Hydroxy-6-oxo-7-methylocta-2,4-dienoate. 2-Hydroxy-3-carboxy-6-oxo-7-methylocta-2,4-dienoate <=> 2-Hydroxy-6-oxo-7-methylocta-2,4-dienoate + CO2 (R05377, EC 4.1.1.-). Catalysed by HCOMODA/2-hydroxy-3-carboxy-muconic semialdehyde decarboxylase: S7S_14060.
4'-Dephosphorylated 1-PEtN-KDO-lipid A <=> H. pylori KDO-lipid A. 4'-Dephosphorylated 1-PEtN-KDO-lipid A + H2O <=> H. pylori KDO-lipid A + (R)-3-(Tetradecanoyloxy)hexadecanoic acid (R12204, EC 3.1.1.-). Catalysed by lipid A 3-O-deacylase: S7S_00175.
L-Serine <=> Pyruvate. L-Serine <=> Pyruvate + Ammonia (R00220, EC 4.3.1.19). Catalysed by threonine dehydratase: S7S_00930.
8-Amino-7-(carboxyamino)nonanoate <=> Dethiobiotin. 8-Amino-7-(carboxyamino)nonanoate + ATP <=> Dethiobiotin + ADP + Orthophosphate (R12934, EC 6.3.3.3). Catalysed by dethiobiotin synthetase: S7S_01810.
CDP-4-dehydro-6-deoxy-D-glucose <=> CDP-4-dehydro-3,6-dideoxy-D-glucose. CDP-4-dehydro-3,6-dideoxy-D-glucose + NAD+ + H2O <=> CDP-4-dehydro-6-deoxy-D-glucose + NADH + H+ (R03391, EC 1.17.1.1). Catalysed by CDP-4-dehydro-6-deoxyglucose reductase, E3: S7S_02200.
CDP-4-dehydro-6-deoxy-D-glucose <=> CDP-4-dehydro-3,6-dideoxy-D-glucose. CDP-4-dehydro-3,6-dideoxy-D-glucose + NADP+ + H2O <=> CDP-4-dehydro-6-deoxy-D-glucose + NADPH + H+ (R03392, EC 1.17.1.1). Catalysed by CDP-4-dehydro-6-deoxyglucose reductase, E3: S7S_02200.
L-Histidine <=> Hercynine. L-Histidine + 3 S-Adenosyl-L-methionine + H+ <=> Hercynine + 3 S-Adenosyl-L-homocysteine (R01169, EC 2.1.1.44). Catalysed by L-histidine Nalpha-methyltransferase: S7S_11815.
S-Adenosyl-L-homocysteine <=> L-Homocysteine. S-Adenosyl-L-homocysteine + H2O <=> Adenosine + L-Homocysteine (R00192, EC 3.13.2.1). Catalysed by adenosylhomocysteinase: S7S_00745.
1D-myo-Inositol 3-phosphate <=> myo-Inositol. 1D-myo-Inositol 3-phosphate + H2O <=> myo-Inositol + Orthophosphate (R01187, EC 3.1.3.25). Catalysed by myo-inositol-1(or 4)-monophosphatase: S7S_03630.
L-Arginine <=> Agmatine. L-Arginine <=> Agmatine + CO2 (R00566, EC 4.1.1.19). Catalysed by arginine decarboxylase: S7S_16920.
N-Acetylputrescine <=> N4-Acetylaminobutanal. N-Acetylputrescine + H2O + Oxygen <=> N4-Acetylaminobutanal + Ammonia + Hydrogen peroxide (R04025, EC 1.4.3.4). Catalysed by monoamine oxidase: S7S_17000.
(S)-Malate <=> Pyruvate + CO2. (S)-Malate + NADP+ <=> Pyruvate + CO2 + NADPH + H+ (R00216, EC 1.1.1.40). Catalysed by malate dehydrogenase (oxaloacetate-decarboxylating)(NADP+): S7S_01675.
UDP-alpha-D-galactose <=> UDP-glucose. UDP-glucose <=> UDP-alpha-D-galactose (R00291, EC 5.1.3.2). Catalysed by UDP-glucose 4-epimerase: S7S_17285.
2-Oxo-2,3-dihydrofuran-5-acetate <=> 3-Oxoadipate. 2-Oxo-2,3-dihydrofuran-5-acetate + H2O <=> 3-Oxoadipate (R02991, EC 3.1.1.24). Catalysed by 3-oxoadipate enol-lactonase: S7S_16990.
sn-Glycerol 3-phosphate <=> 1-Acyl-sn-glycerol 3-phosphate. sn-Glycerol 3-phosphate + Acyl-CoA <=> 1-Acyl-sn-glycerol 3-phosphate + CoA (R00851, EC 2.3.1.15). Catalysed by glycerol-3-phosphate O-acyltransferase: S7S_12225.
1-Acyl-sn-glycerol 3-phosphate <=> Phosphatidate. Phosphatidate + CoA <=> 1-Acyl-sn-glycerol 3-phosphate + Acyl-CoA (R02241, EC 2.3.1.51). Catalysed by 1-acyl-sn-glycerol-3-phosphate acyltransferase: S7S_00035, S7S_13480; TAG lipase / steryl ester hydrolase / phospholipase A2 / LPA acyltransferase: S7S_11620.
1,2-Diacyl-sn-glycerol <=> Triacylglycerol. Triacylglycerol + CoA <=> 1,2-Diacyl-sn-glycerol + Acyl-CoA (R02251, EC 2.3.1.20). Catalysed by wax synthase / diacylglycerol O-acyltransferase: S7S_18395.
(S)-1-Pyrroline-5-carboxylate <=> L-Proline. L-Proline + NAD+ <=> (S)-1-Pyrroline-5-carboxylate + NADH + H+ (R01248, EC 1.5.1.2). Catalysed by pyrroline-5-carboxylate reductase: S7S_18060.
N6-Hydroxy-L-lysine <=> N6-Acetyl-N6-hydroxy-L-lysine. Acetyl-CoA + N6-Hydroxy-L-lysine <=> CoA + N6-Acetyl-N6-hydroxy-L-lysine (R03168, EC 2.3.1.102). Catalysed by acetyl CoA:N6-hydroxylysine acetyl transferase: S7S_05405.
3-(Methylthio)propanoyl-CoA <=> 3-(Methylthio)acryloyl-CoA. 3-(Methylthio)propanoyl-CoA + Acceptor <=> 3-(Methylthio)acryloyl-CoA + Reduced acceptor (R11130, EC 1.3.99.41). Catalysed by 3-(methylsulfanyl)propanoyl-CoA dehydrogenase: S7S_15180, S7S_15185, S7S_18370.
Prephenate <=> Phenylpyruvate. Prephenate <=> Phenylpyruvate + H2O + CO2 (R01373, EC 4.2.1.51). Catalysed by chorismate mutase / prephenate dehydratase: S7S_10730.
Phenylpyruvate <=> L-Phenylalanine. L-Phenylalanine + 2-Oxoglutarate <=> Phenylpyruvate + L-Glutamate (R00694, EC 2.6.1.1, 2.6.1.9). Catalysed by aspartate aminotransferase: S7S_10405; histidinol-phosphate aminotransferase: S7S_04610, S7S_10725.
Prephenate <=> 3-(4-Hydroxyphenyl)pyruvate. Prephenate + NAD+ <=> 3-(4-Hydroxyphenyl)pyruvate + CO2 + NADH + H+ (R01728, EC 1.3.1.12). Catalysed by cyclohexadieny/prephenate dehydrogenase / 3-phosphoshikimate 1-carboxyvinyltransferase: S7S_10720.
Toluene <=> Benzyl alcohol. Benzyl alcohol + 2 Oxidized ferredoxin + H2O <=> Toluene + Oxygen + 2 Reduced ferredoxin + 2 H+ (R02550, EC 1.14.15.26, 1.14.13.-). Catalysed by toluene monooxygenase electron transfer component: S7S_13335.
L-Arogenate <=> L-Phenylalanine. L-Arogenate <=> L-Phenylalanine + H2O + CO2 (R00691, EC 4.2.1.51). Catalysed by chorismate mutase / prephenate dehydratase: S7S_10730.
D-Glucose 1-phosphate <=> D-Glucose 6-phosphate (R08639, EC 5.4.2.2). Catalysed by phosphomannomutase / phosphoglucomutase: S7S_00400, S7S_10425.
UDP-N-acetyl-alpha-D-glucosamine <=> UDP-N-acetyl-D-mannosamine (R00420, EC 5.1.3.14). Catalysed by UDP-N-acetylglucosamine 2-epimerase (non-hydrolysing): S7S_10575.
Hexadecanoic acid <=> Palmitoyl-CoA. ATP + Hexadecanoic acid + CoA <=> AMP + Palmitoyl-CoA + Diphosphate (R01280, EC 6.2.1.3). Catalysed by long-chain-fatty-acid---CoA ligase: S7S_02750, S7S_06575, S7S_07930.
D-Ribose 5-phosphate <=> 5-Phospho-alpha-D-ribose 1-diphosphate. ATP + D-Ribose 5-phosphate <=> AMP + 5-Phospho-alpha-D-ribose 1-diphosphate (R01049, EC 2.7.6.1). Catalysed by ribose-phosphate pyrophosphokinase: S7S_13170.
Thiosulfate <=> Sulfate. Thiosulfate + 5 H2O + 8 Ferricytochrome c <=> 2 Sulfate + 8 Ferrocytochrome c + 10 H+ (R10151). Catalysed by sulfur-oxidizing protein SoxY: S7S_07225.
2-Oxoadipate <=> Glutaryl-CoA. 2-Oxoadipate + CoA + NAD+ <=> Glutaryl-CoA + CO2 + NADH + H+ (R01933, EC 1.2.1.-). Catalysed by dihydrolipoyl dehydrogenase: S7S_08010; 2-oxoglutarate dehydrogenase E2 component (dihydrolipoamide succinyltransferase): S7S_08005.
Malonyl-[acyl-carrier protein] + Hexadecanoyl-[acp] <=> 3-Oxostearoyl-[acp]. Hexadecanoyl-[acp] + Malonyl-[acyl-carrier protein] <=> 3-Oxostearoyl-[acp] + Acyl-carrier protein + CO2 (R07762, EC 2.3.1.179, 2.3.1.41). Catalysed by 3-oxoacyl-[acyl-carrier-protein] synthase I: S7S_12315; 3-oxoacyl-[acyl-carrier-protein] synthase II: S7S_08440.
3-Oxostearoyl-[acp] <=> (3R)-3-Hydroxyoctadecanoyl-[acyl-carrier protein]. 3-Oxostearoyl-[acp] + NADPH + H+ <=> (3R)-3-Hydroxyoctadecanoyl-[acyl-carrier protein] + NADP+ (R07763, EC 1.1.1.100). Catalysed by 3-oxoacyl-[acyl-carrier protein] reductase: S7S_01865, fabG, S7S_06640, S7S_08430.
(3R)-3-Hydroxyoctadecanoyl-[acyl-carrier protein] <=> (2E)-Octadecenoyl-[acp]. (3R)-3-Hydroxyoctadecanoyl-[acyl-carrier protein] <=> (2E)-Octadecenoyl-[acp] + H2O (R07764, EC 2.3.1.-, 4.2.1.-). Catalysed by 3-hydroxyacyl-[acyl-carrier-protein] dehydratase: S7S_12045.
(2E)-Octadecenoyl-[acp] <=> Octadecanoyl-[acyl-carrier protein]. (2E)-Octadecenoyl-[acp] + NADH + H+ <=> Octadecanoyl-[acyl-carrier protein] + NAD+ (R07765, EC 1.3.1.9). Catalysed by enoyl-[acyl-carrier protein] reductase I: S7S_09860.
Retinol <=> Retinal. Retinol + NAD+ <=> Retinal + NADH + H+ (R02124, EC 1.1.1.1). Catalysed by S-(hydroxymethyl)glutathione dehydrogenase / alcohol dehydrogenase: S7S_01975.
CoA <=> Acyl-carrier protein. CoA + Apo-[acyl-carrier protein] <=> Adenosine 3',5'-bisphosphate + Acyl-carrier protein (R01625, EC 2.7.8.7, 2.7.8.-). Catalysed by holo-[acyl-carrier protein] synthase: S7S_12370; 4'-phosphopantetheinyl transferase: S7S_05295.
Acyl-carrier protein <=> Pantetheine 4'-phosphate. Acyl-carrier protein + H2O <=> Pantetheine 4'-phosphate + Apo-[acyl-carrier protein] (R01623, EC 3.1.4.14). Catalysed by acyl carrier protein phosphodiesterase: S7S_16915.
Pantetheine 4'-phosphate <=> Dephospho-CoA. Dephospho-CoA + H2O <=> Pantetheine 4'-phosphate + AMP (R03036, EC 3.6.1.9). Catalysed by nucleoside triphosphate diphosphatase: S7S_12345.
Acetoacetyl-CoA <=> Acetoacetate. Succinyl-CoA + Acetoacetate <=> Succinate + Acetoacetyl-CoA (R00410, EC 2.8.3.5). Catalysed by 3-oxoacid CoA-transferase subunit A: S7S_00575; 3-oxoacid CoA-transferase subunit B: S7S_00570.
Acetoacetyl-CoA <=> Acetoacetate. ATP + Acetoacetate + CoA <=> AMP + Diphosphate + Acetoacetyl-CoA (R01357, EC 6.2.1.16). Catalysed by acetoacetyl-CoA synthetase: S7S_08625.
(S)-3-Hydroxybutanoyl-CoA <=> (R)-3-Hydroxybutanoyl-CoA (R03276, EC 5.1.2.3). Catalysed by 3-hydroxyacyl-CoA dehydrogenase / enoyl-CoA hydratase / 3-hydroxybutyryl-CoA epimerase: S7S_11070; 3-hydroxyacyl-CoA dehydrogenase / enoyl-CoA hydratase / 3-hydroxybutyryl-CoA epimerase / enoyl-CoA isomerase: fadB.
(R)-3-Hydroxybutanoyl-CoA <=> Poly-beta-hydroxybutyrate. n (R)-3-Hydroxybutanoyl-CoA <=> Poly-beta-hydroxybutyrate + n CoA (R04254, EC 2.3.1.304). Catalysed by poly[(R)-3-hydroxyalkanoate] polymerase subunit PhaC: S7S_01820, S7S_09475.
3-Oxopropanoate <=> beta-Alanine. beta-Alanine + 2-Oxoglutarate <=> 3-Oxopropanoate + L-Glutamate (R00908, EC 2.6.1.19). Catalysed by 4-aminobutyrate aminotransferase: S7S_03610.
Propanoyl-CoA <=> 2-Methylacetoacetyl-CoA. Propanoyl-CoA + Acetyl-CoA <=> CoA + 2-Methylacetoacetyl-CoA (R00927, EC 2.3.1.16). Catalysed by acetyl-CoA acyltransferase: fadA.
L-Glutamate <=> L-Glutamine. L-Glutamine + H2O <=> L-Glutamate + Ammonia (R00256, EC 6.3.5.5). Catalysed by carbamoyl-phosphate synthase large subunit: carB; carbamoyl-phosphate synthase small subunit: S7S_16550.
2-Oxoglutaramate <=> 2-Oxoglutarate. 2-Oxoglutaramate + H2O <=> 2-Oxoglutarate + Ammonia (R00269, EC 3.5.1.3). Catalysed by omega-amidase: S7S_16205.
L-Glutamate <=> D-Glutamate (R00260, EC 5.1.1.3). Catalysed by glutamate racemase: S7S_15260.
2-Oxoglutarate <=> L-Glutamate. 2 L-Glutamate + NADP+ <=> L-Glutamine + 2-Oxoglutarate + NADPH + H+ (R00114, EC 1.4.1.13). Catalysed by glutamate synthase (NADPH) large chain: gltB; glutamate synthase (NADPH) small chain: gltD.
(4R)-4-Hydroxy-2-oxoglutarate <=> L-erythro-4-Hydroxyglutamate. L-erythro-4-Hydroxyglutamate + 2-Oxoglutarate <=> (4R)-4-Hydroxy-2-oxoglutarate + L-Glutamate (R05052, EC 2.6.1.1). Catalysed by aspartate aminotransferase: S7S_10405.
(4R)-4-Hydroxy-2-oxoglutarate <=> L-erythro-4-Hydroxyglutamate. D-Aspartate + (4R)-4-Hydroxy-2-oxoglutarate <=> Oxaloacetate + L-erythro-4-Hydroxyglutamate (R05053, EC 2.6.1.21). Catalysed by D-alanine transaminase: S7S_13680.
Pyridoxine <=> Pyridoxine phosphate. ATP + Pyridoxine <=> ADP + Pyridoxine phosphate (R01909, EC 2.7.1.35). Catalysed by pyridoxine kinase: S7S_16215.
L-Threonine <=> L-2-Amino-3-oxobutanoic acid. L-Threonine + NAD+ <=> L-2-Amino-3-oxobutanoic acid + NADH + H+ (R01465, EC 1.1.1.103). Catalysed by threonine 3-dehydrogenase: S7S_06970.
L-Aspartate <=> D-Aspartate (R00491, EC 5.1.1.13). Catalysed by aspartate racemase: S7S_01200.
Acetate <=> Acetyl adenylate. ATP + Acetate <=> Diphosphate + Acetyl adenylate (R00316, EC 6.2.1.1). Catalysed by acetyl-CoA synthetase: S7S_15440, S7S_15960.
Acetyl adenylate <=> Acetyl-CoA. Acetyl adenylate + CoA <=> AMP + Acetyl-CoA (R00236, EC 6.2.1.1). Catalysed by acetyl-CoA synthetase: S7S_15440, S7S_15960.
Acetaldehyde <=> Acetate. Acetaldehyde + NADP+ + H2O <=> Acetate + NADPH + H+ (R00711, EC 1.2.1.-). Catalysed by aldehyde dehydrogenase: S7S_07235.
Acetyl phosphate <=> Acetate. Acetyl phosphate + H2O <=> Acetate + Orthophosphate (R00317, EC 3.6.1.7). Catalysed by acylphosphatase: S7S_06085.
Pyruvate <=> Acetyl-CoA. Pyruvate + CoA + NAD+ <=> Acetyl-CoA + CO2 + NADH + H+ (R00209, EC 1.2.1.104). Catalysed by pyruvate dehydrogenase E1 component: aceE (S7S_04980); dihydrolipoyl dehydrogenase: S7S_08010; pyruvate dehydrogenase E2 component (dihydrolipoyllysine-residue acetyltransferase): S7S_04985.
L-Cysteate <=> 3-Sulfopyruvate. L-Cysteate + 2-Oxoglutarate <=> 3-Sulfopyruvate + L-Glutamate (R02433, EC 2.6.1.1). Catalysed by aspartate aminotransferase: S7S_10405.
Pyruvate <=> D-Alanine. D-Alanine + 2-Oxoglutarate <=> Pyruvate + D-Glutamate (R01148, EC 2.6.1.21). Catalysed by D-alanine transaminase: S7S_13680.
D-Alanine <=> D-Alanyl-D-alanine. ATP + 2 D-Alanine <=> ADP + Orthophosphate + D-Alanyl-D-alanine (R01150, EC 6.3.2.4). Catalysed by D-alanine-D-alanine ligase: ddl (S7S_04825).
Pyruvate <=> D-Alanine. D-Amino acid + Pyruvate <=> 2-Oxo acid + D-Alanine (R01344, EC 2.6.1.21). Catalysed by D-alanine transaminase: S7S_13680.
Pyruvate <=> Mercaptopyruvate. Mercaptopyruvate + Thioredoxin <=> Hydrogen sulfide + Pyruvate + Thioredoxin disulfide (R03105, EC 2.8.1.2). Catalysed by thiosulfate/3-mercaptopyruvate sulfurtransferase: S7S_15825.
3-Sulfinylpyruvate <=> 3-Sulfino-L-alanine. 3-Sulfino-L-alanine + 2-Oxoglutarate <=> 3-Sulfinylpyruvate + L-Glutamate (R02619, EC 2.6.1.1). Catalysed by aspartate aminotransferase: S7S_10405.
L-Cysteine + [Enzyme]-cysteine <=> [Enzyme]-S-sulfanylcysteine. [Enzyme]-cysteine + L-Cysteine <=> [Enzyme]-S-sulfanylcysteine + L-Alanine (R07460, EC 2.8.1.7). Catalysed by cysteine desulfurase: S7S_03650.
Mercaptopyruvate <=> L-Cysteine. L-Cysteine + 2-Oxoglutarate <=> Mercaptopyruvate + Glutamate (R00896, EC 2.6.1.1). Catalysed by aspartate aminotransferase: S7S_10405.
Phosphoenolpyruvate <=> Pyruvate. Nucleoside triphosphate + Pyruvate <=> NDP + Phosphoenolpyruvate (R02320, EC 2.7.1.40). Catalysed by pyruvate kinase: S7S_17145.
Oxaloacetate <=> L-Aspartate. L-Aspartate + H2O + Oxygen <=> Oxaloacetate + Ammonia + Hydrogen peroxide (R00357, EC 1.4.3.16). Catalysed by L-aspartate oxidase: S7S_12445.
Oxaloacetate <=> Pyruvate. Oxaloacetate + 2 Sodium cation <=> Pyruvate + CO2 + 2 Sodium cation (R12212, EC 7.2.4.2). Catalysed by oxaloacetate decarboxylase (Na+ extruding) subunit alpha: S7S_07070; oxaloacetate decarboxylase (Na+ extruding) subunit gamma: S7S_07065; carboxybiotin decarboxylase: S7S_07075.
Glyoxylate <=> Glycolate. Glycolate + NAD+ <=> Glyoxylate + NADH + H+ (R00717, EC 1.1.1.29). Catalysed by glycerate dehydrogenase: S7S_16905.
2-Oxoglutarate <=> Succinyl-CoA. 2-Oxoglutarate + CoA + NAD+ <=> Succinyl-CoA + CO2 + NADH + H+ (R08549, EC 1.2.1.105). Catalysed by 2-oxoglutarate dehydrogenase E1 component: sucA; dihydrolipoyl dehydrogenase: S7S_08010; 2-oxoglutarate dehydrogenase E2 component (dihydrolipoamide succinyltransferase): S7S_08005.
(3S)-Citramalyl-CoA <=> Itaconyl-CoA. (3S)-Citramalyl-CoA <=> Itaconyl-CoA + H2O (R02491, EC 4.2.1.56). Catalysed by itaconyl-CoA hydratase / mesaconyl-C4 CoA hydratase: S7S_06600.
(3S)-Citramalyl-CoA <=> (S)-2-Methylmalate. Succinyl-CoA + (S)-2-Methylmalate <=> Succinate + (3S)-Citramalyl-CoA (R03154, EC 2.8.3.22). Catalysed by itaconate CoA-transferase: S7S_06585.
5'-Methylthioadenosine <=> 5'-S-Methyl-5'-thioinosine. 5'-Methylthioadenosine + H2O <=> 5'-S-Methyl-5'-thioinosine + Ammonia (R09660, EC 3.5.4.31). Catalysed by 5-methylthioadenosine/S-adenosylhomocysteine deaminase: S7S_10745.
5'-S-Methyl-5'-thioinosine <=> S-Methyl-5-thio-D-ribose 1-phosphate. 5'-S-Methyl-5'-thioinosine + Orthophosphate <=> Hypoxanthine + S-Methyl-5-thio-D-ribose 1-phosphate (R09668, EC 2.4.2.44). Catalysed by 5'-methylthioinosine phosphorylase: S7S_10135.
2-Hydroxy-2,4-pentadienoate <=> 2-Hydroxy-6-oxoocta-2,4,7-trienoate. 2-Hydroxy-6-oxoocta-2,4,7-trienoate + H2O <=> 2-Hydroxy-2,4-pentadienoate + Acrylic acid (R05362, EC 3.7.1.9). Catalysed by 2-hydroxymuconate-semialdehyde hydrolase: S7S_13285.

The pathway described above: Metabolic pathways - Isoalcanivorax pacificus
KEGG pathway apac01100
